Cardiolipin Biosynthesis CL(16:0/i-16:0/19:0/i-21:0) (SMP0208569)

Organism: Homo sapiens
Category: Metabolite Pathway / Metabolic

Description:
Cardiolipin (CL) is an important component of the inner mitochondrial membrane where it constitutes about 20% of the total lipid composition. It is essential for the optimal function of numerous enzymes that are involved in mitochondrial energy metabolism (Wikipedia). Cardiolipin biosynthesis occurs mainly in the mitochondria, but there also exists an alternative synthesis route for CDP-diacylglycerol that takes place in the endoplasmic reticulum. This second route may supplement this pathway. All membrane-localized enzymes are coloured dark green in the image. First, dihydroxyacetone phosphate (or glycerone phosphate) from glycolysis is used by the cytosolic enzyme glycerol-3-phosphate dehydrogenase [NAD(+)] to synthesize sn-glycerol 3-phosphate. Second, the mitochondrial outer membrane enzyme glycerol-3-phosphate acyltransferase esterifies an acyl-group to the sn-1 position of sn-glycerol 3-phosphate to form 1-acyl-sn-glycerol 3-phosphate (lysophosphatidic acid or LPA). Third, the enzyme 1-acyl-sn-glycerol-3-phosphate acyltransferase converts LPA into phosphatidic acid (PA or 1,2-diacyl-sn-glycerol 3-phosphate) by esterifying an acyl-group to the sn-2 position of the glycerol backbone. PA is then transferred to the inner mitochondrial membrane to continue cardiolipin synthesis. Fourth, magnesium-dependent phosphatidate cytidylyltransferase catalyzes the conversion of PA into CDP-diacylglycerol. Fifth, CDP-diacylglycerol--glycerol-3-phosphate 3-phosphatidyltransferase synthesizes phosphatidylglycerophosphate (PGP). Sixth, phosphatidylglycerophosphatase and protein-tyrosine phosphatase dephosphorylates PGP to form phosphatidylglycerol (PG). Last, cardiolipin synthase catalyzes the synthesis of cardiolipin by transferring a phosphatidyl group from a second CDP-diacylglycerol to PG. It requires a divalent metal cation cofactor.

References:
PMID 16678169, PMID 21173190, PMID 22409430, PMID 16460752, PMID 24549054, PMID 7772607, PMID 14702039, PMID 17974005